One subsystem of KBase model GCF_000313175.2, a genome-scale metabolic model of Leptospira santarosai serovar Shermani str. LT 821: 3 reactions and 5 genes.
The model file names no subsystems; reactions are grouped by the subsystem or pathway that their identifiers have in BiGG, VMH, KEGG or MetaCyc, so a group may be only a fragment of its pathway.

1. ATP:glycerol 3-phosphotransferase, EC 2.7.1.30
   ATP + Glycerol ⇌ ADP + H+ + Glycerol-3-phosphate  (cytosol)
   Genes: LSS_RS02325 and glpK

2. Glycerol:NAD+ oxidoreductase, EC 1.1.1.-, 1.1.1.1, 1.1.1.21
   NAD + Glycerol ⇌ NADH + H+ + D-Glyceraldehyde  (cytosol)
   Genes: LSS_RS05095 and LSS_RS02640

3. D-Glyceraldehyde:NAD+ oxidoreductase, EC 1.2.1.3
   H2O + NAD + D-Glyceraldehyde → NADH + 2 H+ + Glycerate  (cytosol)
   Genes: LSS_RS14445

Genes: LSS_RS02325, glpK, LSS_RS05095, LSS_RS02640, LSS_RS14445

Subsystem: Glycerolipid metabolism